Cupriavidus_necator_Comp2GPR (vttresearch/Comp2GPR): Selenoamino acid metabolism
Organism: Cupriavidus necator
3 reactions and 6 genes.
The model file names no subsystems; reactions are grouped by the subsystem or pathway that their identifiers have in BiGG, VMH, KEGG or MetaCyc, so a group may be only a fragment of its pathway.

reaction | equation | compartment | EC | gene rule | PMID
RXN-12729 | H2O + L-selenocystathionine => ammonium + pyruvate + seleno-L-homocysteine | cytosol | 4.4.1.13 | metC | -
RXN-12726 | O-acetyl-L-serine + hydrogen selenide => H+ + L-selenocysteine + acetate | cytosol | 2.5.1.47 | cysK1 or cysK4 or cysK2 | -
2.7.9.3-RXN | ATP + H2O + selenide <=> phosphate + selenophosphate + AMP | cytosol | 2.7.9.3 | h16_A1953 or selD | -